Lactobacillus fermentum L930BB (Tjmoutinho/Lactobacillus): D-Glutamine and D-glutamate metabolism
Organism: Limosilactobacillus fermentum L930BB
3 reactions and 3 genes.
The model file names no subsystems; reactions are grouped by the subsystem or pathway that their identifiers have in BiGG, VMH, KEGG or MetaCyc, so a group may be only a fragment of its pathway.

reaction | equation | compartment | EC | gene rule | PMID
rxn00193_c: glutamate racemase | L-Glutamate <-> D-Glutamate | cytosol | 5.1.1.3 | 1407052_._3_._peg_._757 or 1407052_._3_._peg_._1082 | -
rxn02008_c: UDP-N-acetylmuramoyl-L-alanine:D-glutamate ligase(ADP-forming) | ATP + D-Glutamate + UDP-N-acetylmuramoyl-L-alanine -> ADP + Phosphate + H+ + UDP-N-acetylmuramoyl-L-alanyl-D-glutamate | cytosol | 6.3.2.9 | 1407052_._3_._peg_._1544 | -
rxn02286_c: UDP-N-acetylmuramate:L-alanine ligase (ADP-forming) | ATP + L-Alanine + UDP-MurNAc -> ADP + Phosphate + H+ + UDP-N-acetylmuramoyl-L-alanine | cytosol | 6.3.2.8 | - | -

Genes: 1407052_._3_._peg_._1544, 1407052_._3_._peg_._757, 1407052_._3_._peg_._1082